Rectum.out.p_ctg.gfa.seq.fa.len.linear.fa.bin.1271 (ParkinsonLab/ChickenGIT_modeling): L-phenylalanine biosynthesis I
Organism: an organism or community that the file does not name
6 reactions and 2 genes.

1. L-Tryptophan:2-oxoglutarate aminotransferase, EC 2.6.1.1, 2.6.1.57, 2.6.1.27
   2-Oxoglutarate + L-Tryptophan <-> L-Glutamate + Indolepyruvate  (cytosol)
   Genes: sequence_1_764525_763350

2. L-Phenylalanine:2-oxoglutarate aminotransferase, EC 2.6.1.1, 2.6.1.57, 2.6.1.27
   2-Oxoglutarate + L-Phenylalanine <-> L-Glutamate + Phenylpyruvate  (cytosol)
   Genes: sequence_1_764525_763350

3. 5-Hydroxy-L-tryptophan:2-oxoglutarate aminotransferase, EC 2.6.1.1, 2.6.1.57, 2.6.1.27
   2-Oxoglutarate + 5-Hydroxy-L-tryptophan <-> L-Glutamate + 5-Hydroxyindolepyruvate  (cytosol)
   Genes: sequence_1_764525_763350

4. L-arogenate hydro-lyase (decarboxylating; L-phenylalanine-forming), EC 4.2.1.51
   H+ + Pretyrosine -> H2O + CO2 + L-Phenylalanine  (cytosol)
   Genes: sequence_1_765423_764560

5. Chorismate pyruvatemutase, EC 5.4.99.5
   Chorismate -> Prephenate  (cytosol)
   Genes: sequence_1_765423_764560

6. prephenate hydro-lyase (decarboxylating; phenylpyruvate-forming), EC 4.2.1.51
   H+ + Prephenate -> H2O + CO2 + Phenylpyruvate  (cytosol)
   Genes: sequence_1_765423_764560

Genes: sequence_1_764525_763350, sequence_1_765423_764560